Lactobacillus casei 5b (Tjmoutinho/Lactobacillus): Glycerophospholipid metabolism
Organism: Lacticaseibacillus casei 5b
10 reactions and 9 genes.
The model file names no subsystems; reactions are grouped by the subsystem or pathway that their identifiers have in BiGG, VMH, KEGG or MetaCyc, so a group may be only a fragment of its pathway.

1. sn-Glycero-3-phosphocholine glycerophosphohydrolase, EC 3.1.4.2, 3.1.4.46
   H2O + Glycerophosphocholine → H+ + Glycerol-3-phosphate + Choline  (cytosol)
   Genes: 1378069_._5_._peg_._1403 or 1378069_._5_._peg_._1790 or 1378069_._5_._peg_._2767

2. sn-Glycerol-3-phosphate:NADP+ 2-oxidoreductase, EC 1.1.1.94
   NADP + Glycerol-3-phosphate ⇌ NADPH + H+ + Glycerone-phosphate  (cytosol)
   Genes: 1378069_._5_._peg_._2075 or 1378069_._5_._peg_._2075

3. sn-Glycerol-3-phosphate:NAD+ 2-oxidoreductase, EC 1.1.1.8, 1.1.1.94
   NAD + Glycerol-3-phosphate ⇌ NADH + H+ + Glycerone-phosphate  (cytosol)
   Genes: 1378069_._5_._peg_._2075 or 1378069_._5_._peg_._2075

4. Acyl-CoA:glycerone-phosphate O-acyltransferase, EC 2.3.1.42
   Glycerone-phosphate + Acyl-CoA ⇌ CoA + Acylglycerone phosphate  (cytosol)
   Genes: 1378069_._5_._peg_._2244

5. sn-Glycerol-3-phosphate:(acceptor) 2-oxidoreductase, EC 1.1.5.3, 1.1.99.5
   FAD + H+ + Glycerol-3-phosphate ⇌ Glycerone-phosphate + FADH2  (cytosol)
   Genes: 1378069_._5_._peg_._1944

6. sn-Glycero-3-phosphoethanolamine glycerophosphohydrolase, EC 3.1.4.2, 3.1.4.46
   H2O + Glycerophosphoethanolamine ⇌ H+ + Glycerol-3-phosphate + Aminoethanol  (cytosol)
   Genes: 1378069_._5_._peg_._1403 or 1378069_._5_._peg_._1790 or 1378069_._5_._peg_._2767

7. CTP:sn-glycerol-3-phosphate cytidylyltransferase, EC 2.7.7.39
   CTP + Glycerol-3-phosphate → PPi + CDPglycerol  (cytosol)

8. ethanolamine ammonia-lyase (acetaldehyde-forming), EC 4.3.1.7
   Aminoethanol ⇌ NH3 + Acetaldehyde  (cytosol)
   Genes: 1378069_._5_._peg_._457

9. ATP:choline phosphotransferase, EC 2.7.1.32
   ATP + Choline ⇌ ADP + H+ + Phosphocholine  (cytosol)
   Genes: 1378069_._5_._peg_._1090

10. CTP:ethanolamine-phosphate cytidylyltransferase, EC 2.7.7.14
   CTP + Phosphoethanolamine ⇌ PPi + CDPethanolamine  (cytosol)
   Genes: 1378069_._5_._peg_._2720